Streptomycin biosynthesis in Methylocystis bryophila
Subsystem of mbry_drift_model_from_modelseed (xinlia/BuildGEM), a genome-scale metabolic model of Methylocystis bryophila. It holds 6 reactions and 8 genes.
The model file names no subsystems; reactions are grouped by the subsystem or pathway that their identifiers have in BiGG, VMH, KEGG or MetaCyc, so a group may be only a fragment of its pathway.

1. dTTP:alpha-D-glucose-1-phosphate thymidylyltransferase, EC 2.7.7.24
   Glucose-1-phosphate + TTP → PPi + dTDPglucose  (cytosol)
   Genes: BDV37708.1

2. dTDPglucose 4,6-hydro-lyase, EC 4.2.1.46
   dTDPglucose → H2O + dTDP-4-oxo-6-deoxy-D-glucose  (cytosol)
   Genes: BDV39558.1 or BDV37705.1

3. dTDP-4-dehydro-6-deoxy-D-glucose 3,5-epimerase, EC 5.1.3.13
   dTDP-4-oxo-6-deoxy-D-glucose ⇌ dTDP-4-oxo-L-rhamnose  (cytosol)
   Genes: BDV37706.1 or BDV37019.1

4. dTDP-6-deoxy-L-mannose:NADP+ 4-oxidoreductase, EC 1.1.1.133
   NADP + dTDP-rhamnose ⇌ NADPH + H+ + dTDP-4-oxo-L-rhamnose  (cytosol)
   Genes: BDV37707.1

5. 1D-myo-Inositol 3-phosphate phosphohydrolase, EC 3.1.3.25
   H2O + Inositol 3-phosphate → Phosphate + L-Inositol  (cytosol)
   Genes: BDV38124.1

6. ATP:D-glucose 6-phosphotransferase, EC 2.7.1.1, 2.7.1.2
   ATP + D-Glucose → ADP + H+ + D-glucose-6-phosphate  (cytosol)
   Genes: BDV38454.1